# De Novo Triacylglycerol Biosynthesis TG(22:1(13Z)/20:3(8Z,11Z,14Z)/22:1(13Z)) (SMP0036882, PW037784)

Organism: Homo sapiens
Category: Metabolic

## Summary
A triglyceride (TG, triacylglycerol, TAG, or triacylglyceride) is an ester derived from glycerol and three fatty acids. Triglycerides are the main constituents of body fat in humans and other animals, as well as vegetable fat. They are also present in the blood to enable the bidirectional transference of adipose fat and blood glucose from the liver, and are a major component of human skin oils. (Wikipedia) De novo biosynthesis of triglycerides is also known as the phosphatidic acid pathway, and it is mainly associated with the liver and adipose tissue. All membrane-localized enzymes are coloured dark green in the image. First, dihydroxyacetone phosphate (or glycerone phosphate) from glycolysis is used by the cytosolic enzyme glycerol-3-phosphate dehydrogenase [NAD(+)] to synthesize sn-glycerol 3-phosphate. Second, the mitochondrial outer membrane enzyme glycerol-3-phosphate acyltransferase esterifies an acyl-group to the sn-1 position of sn-glycerol 3-phosphate to form 1-acyl-sn-glycerol 3-phosphate (lysophosphatidic acid or LPA). The next three steps are localized to the endoplasmic reticulum membrane. The enzyme 1-acyl-sn-glycerol-3-phosphate acyltransferase converts LPA into phosphatidic acid (1,2-diacyl-sn-glycerol 3-phosphate) by esterifying an acyl-group to the sn-2 position of the glycerol backbone. Next, magnesium-dependent phosphatidate phosphatase catalyzes the conversion of phosphatidic acid into diacylglycerol. Last, the enzyme diacylglycerol O-acyltransferase synthesizes triacylglycerol from diacylglycerol and a fatty acyl-CoA.

## Reactions and transport
1. NADH + Dihydroxyacetone phosphate + Hydrogen Ion => NAD + Glycerol 3-phosphate; enzyme: Glycerol-3-phosphate dehydrogenase [NAD(+)], cytoplasmic (GPD1)
2. Glycerol 3-phosphate + Erucoyl-CoA => Coenzyme A + LPA(22:1(13Z)/0:0); enzyme: Glycerol-3-phosphate acyltransferase 1, mitochondrial (GPAM)
3. LPA(22:1(13Z)/0:0) + Dihomo-gamma-Linolenoyl-CoA => Coenzyme A + PA(22:1(13Z)/20:3(8Z,11Z,14Z)); enzyme: 1-acyl-sn-glycerol-3-phosphate acyltransferase alpha (AGPAT1)
4. Water + PA(22:1(13Z)/20:3(8Z,11Z,14Z)) => DG(22:1(13Z)/20:3(8Z,11Z,14Z)/0:0) + Phosphate; enzyme: Phosphatidate phosphatase LPIN1 (LPIN1)
5. DG(22:1(13Z)/20:3(8Z,11Z,14Z)/0:0) + Erucoyl-CoA => Coenzyme A + TG(22:1(13Z)/20:3(8Z,11Z,14Z)/22:1(13Z)); enzyme: Diacylglycerol O-acyltransferase 1 (DGAT1)

## Linked pathways
Glycolysis via Dihydroxyacetone phosphate

## Proteins
Glycerol-3-phosphate acyltransferase 1, mitochondrial (GPAM, Q9HCL2); Glycerol-3-phosphate dehydrogenase [NAD(+)], cytoplasmic (GPD1, P21695); 1-acyl-sn-glycerol-3-phosphate acyltransferase alpha (AGPAT1, Q99943); Diacylglycerol O-acyltransferase 1 (DGAT1, O75907); Phosphatidate phosphatase LPIN1 (LPIN1, Q14693)

## Metabolites
Coenzyme A; DG(22:1(13Z)/20:3(8Z,11Z,14Z)/0:0); Dihomo-gamma-Linolenoyl-CoA; Dihydroxyacetone phosphate; Erucoyl-CoA; Glycerol 3-phosphate; Hydrogen Ion; LPA(22:1(13Z)/0:0); NAD; NADH; PA(22:1(13Z)/20:3(8Z,11Z,14Z)); Phosphate; TG(22:1(13Z)/20:3(8Z,11Z,14Z)/22:1(13Z)); Water

## References
PMID 18238778, PMID 21873652, PMID 16214399, PMID 8944226, PMID 24549054, PMID 7772607, PMID 14702039, PMID 17974005